Nucleotide metabolism - Mycobacteroides sp. PCS013
KEGG pathway myy01232
Organism: Mycobacteroides sp. PCS013
Genes are placed on KEGG's reference pathway by orthology. The organism may not use every step.
Only part of this genome's gene assignments is listed here.
Class: Pathway map

Reactions:
* dUTP => dUMP. dUTP + H2O <=> dUMP + Diphosphate (R02100, EC 3.6.1.23). Catalysed by dUTP diphosphatase: dut (RHO23_10325).
* dUMP => dTMP. 5,10-Methylenetetrahydrofolate + dUMP + NADPH + H+ <=> Tetrahydrofolate + dTMP + NADP+ (R06613, EC 2.1.1.148). Catalysed by thymidylate synthase (FAD): thyX (RHO23_10830).
* Xanthosine 5'-phosphate => GMP. ATP + Xanthosine 5'-phosphate + Ammonia <=> AMP + Diphosphate + GMP (R01230, EC 6.3.5.2). Catalysed by GMP synthase (glutamine-hydrolysing): guaA (RHO23_15070).
* Xanthosine 5'-phosphate => GMP. ATP + Xanthosine 5'-phosphate + L-Glutamine + H2O <=> AMP + Diphosphate + GMP + L-Glutamate (R01231, EC 6.3.5.2). Catalysed by GMP synthase (glutamine-hydrolysing): guaA.
* Hypoxanthine => IMP. IMP + Diphosphate <=> Hypoxanthine + 5-Phospho-alpha-D-ribose 1-diphosphate (R01132, EC 2.4.2.8). Catalysed by hypoxanthine phosphoribosyltransferase: hpt (RHO23_23435).
* Guanine => GMP. GMP + Diphosphate <=> Guanine + 5-Phospho-alpha-D-ribose 1-diphosphate (R01229, EC 2.4.2.8). Catalysed by hypoxanthine phosphoribosyltransferase: hpt.
* Uracil => UMP. UMP + Diphosphate <=> Uracil + 5-Phospho-alpha-D-ribose 1-diphosphate (R00966, EC 2.4.2.9). Catalysed by pyrimidine operon attenuation protein / uracil phosphoribosyltransferase: pyrR (RHO23_09405).
* dCTP => dUTP. dCTP + H2O <=> dUTP + Ammonia (R02325, EC 3.5.4.13). Catalysed by dCTP deaminase: dcd (RHO23_18365).
* Xanthine => Xanthosine 5'-phosphate. Xanthosine 5'-phosphate + Diphosphate <=> Xanthine + 5-Phospho-alpha-D-ribose 1-diphosphate (R02142, EC 2.4.2.8). Catalysed by hypoxanthine phosphoribosyltransferase: hpt.
